# De Novo Triacylglycerol Biosynthesis TG(20:0/i-24:0/i-14:0) (SMP0140919)

Organism: Mus musculus
Category: Metabolite Pathway / Metabolic

## Reactions among these elements
1. Dihydroxyacetone phosphate + NADH => Glycerol 3-phosphate + NAD; catalyst: Glycerol-3-phosphate dehydrogenase [NAD(+)], cytoplasmic (Gpd1)
2. Eicosanoyl-CoA + Glycerol 3-phosphate => Coenzyme A + LysoPA(20:0/0:0); catalyst: Glycerol-3-phosphate acyltransferase (Gpam)
3. LysoPA(20:0/0:0) + Isotetracosanoyl-CoA => Coenzyme A + PA(20:0/i-24:0); catalyst: 1-Acyl-sn-glycerol-3-phosphate acyltransferase (Agpat2)
4. PA(20:0/i-24:0) + Water => DG(20:0/i-24:0/0:0) + Phosphate; catalyst: Phosphatidate phosphatase (Lpin1)
5. DG(20:0/i-24:0/0:0) + Isotetradecanoyl-CoA => TG(20:0/i-24:0/i-14:0) + Coenzyme A; catalyst: Diacylglycerol O-acyltransferase

## Proteins
Glycerol-3-phosphate dehydrogenase [NAD(+)], cytoplasmic (Gpd1, P13707); Glycerol-3-phosphate dehydrogenase [NAD(+)], cytoplasmic (Gpd1, Q5DTS5); Glycerol-3-phosphate acyltransferase; 1-acyl-sn-glycerol-3-phosphate acyltransferase

## Genes in the diagram
Gpam, Agpat1, Lpin1, Dgat1

## Metabolites
Coenzyme A; DG(20:0/i-24:0/0:0); Dihydroxyacetone phosphate; Eicosanoyl-CoA; Glycerol 3-phosphate; Hydrogen Ion; Isotetracosanoyl-CoA; Isotetradecanoyl-CoA; LysoPA(20:0/0:0); NAD; NADH; PA(20:0/i-24:0); Phosphate; TG(20:0/i-24:0/i-14:0); Water

## Summary
A triglyceride (TG, triacylglycerol, TAG, or triacylglyceride) is an ester derived from glycerol and three fatty acids. Triglycerides are the main constituents of body fat in humans and other animals, as well as vegetable fat. They are also present in the blood to enable the bidirectional transference of adipose fat and blood glucose from the liver, and are a major component of human skin oils. (Wikipedia) De novo biosynthesis of triglycerides is also known as the phosphatidic acid pathway, and it is mainly associated with the liver and adipose tissue. All membrane-localized enzymes are coloured dark green in the image. First, dihydroxyacetone phosphate (or glycerone phosphate) from glycolysis is used by the cytosolic enzyme glycerol-3-phosphate dehydrogenase [NAD(+)] to synthesize sn-glycerol 3-phosphate. Second, the mitochondrial outer membrane enzyme glycerol-3-phosphate acyltransferase esterifies an acyl-group to the sn-1 position of sn-glycerol 3-phosphate to form 1-acyl-sn-glycerol 3-phosphate (lysophosphatidic acid or LPA). The next three steps are localized to the endoplasmic reticulum membrane. The enzyme 1-acyl-sn-glycerol-3-phosphate acyltransferase converts LPA into phosphatidic acid (1,2-diacyl-sn-glycerol 3-phosphate) by esterifying an acyl-group to the sn-2 position of the glycerol backbone. Next, magnesium-dependent phosphatidate phosphatase catalyzes the conversion of phosphatidic acid into diacylglycerol. Last, the enzyme diacylglycerol O-acyltransferase synthesizes triacylglycerol from diacylglycerol and a fatty acyl-CoA.

## References
PMID 3027100, PMID 3755721, PMID 3015943, PMID 1721057, PMID 16682971, PMID 16141072, PMID 9299423, PMID 14656967, PMID 15367102, PMID 11792863, PMID 11138012, PMID 9789033